AGORA 1.03 Staphylococcus epidermidis ATCC 12228: Starch and sucrose metabolism
Organism: Staphylococcus epidermidis ATCC 12228
4 reactions and 3 genes.

1. beta-fructofuranosidase (FFSD), EC 3.2.1.26
   H2O + Sucrose 6-phosphate -> D-Fructose + D-Glucose 6-phosphate  (cytosol)
   Genes: g.165.peg.595

2. 3 phospho D glyceroyl phosphate alpha D glucose 1 phosphate 6 phosphotransferase (G16BPS)
   3-Phospho-D-glyceroyl phosphate + D-Glucose 1-phosphate <-> 3-Phospho-D-glycerate + Alpha-D-Glucose 1,6-bisphosphate  (cytosol)
   Genes: g.165.peg.870

3. Alpha-Glucosidase (MALT), EC 3.2.1.20
   H2O + Maltose -> 2 D-glucose  (cytosol)
   Genes: g.165.peg.190

4. maltose-6-phosphate hydrolase (MALT6PH)
   H2O + Maltose 6-phosphate -> D-Glucose 6-phosphate + D-glucose  (cytosol)